folate transformations II in an organism or community that the file does not name
Subsystem of L_lactis_3A (DriesClose/Validation-PaRMMoSaHN), a genome-scale metabolic model of an organism or community that the file does not name. It holds 16 reactions and 6 genes.

1. 5-Methyltetrahydrofolate:L-homocysteine S-methyltransferase, EC 2.1.1.13
   Homocysteine + 5-Methyltetrahydrofolate → L-Methionine + Tetrahydrofolate  (cytosol)

2. 5,6,7,8-Tetrahydrofolate:NAD+ oxidoreductase, EC 1.5.1.3, 1.5.1.4
   NAD + Tetrahydrofolate ⇌ H+ + NADH + Dihydrofolate  (cytosol)
   Genes: EABAIN_06130

3. 5,6,7,8-Tetrahydrofolate:NADP+ oxidoreductase, EC 1.5.1.3, 1.5.1.4
   NADP + Tetrahydrofolate ⇌ H+ + NADPH + Dihydrofolate  (cytosol)
   Genes: EABAIN_06130

4. Dihydrofolate:NAD+ oxidoreductase, EC 1.5.1.3, 1.5.1.4
   NAD + Dihydrofolate ⇌ H+ + NADH + Folate  (cytosol)
   Genes: EABAIN_06130

5. Dihydrofolate:NADP+ oxidoreductase, EC 1.5.1.3, 1.5.1.4
   H+ + NADPH + Folate → NADP + Dihydrofolate  (cytosol)
   Genes: EABAIN_06130

6. 5,6,7,8-tetrahydrofolate:NADP+ oxidoreductase, EC 1.5.1.3, 1.5.1.4
   2 H+ + 2 NADPH + Folate → 2 NADP + Tetrahydrofolate  (cytosol)
   Genes: EABAIN_06130

7. Formate:tetrahydrofolate ligase (ADP-forming), EC 6.3.4.3
   ATP + Formate + Tetrahydrofolate → Phosphate + ADP + 10-Formyltetrahydrofolate  (cytosol)
   Genes: EABAIN_05345

8. 5,10-Methenyltetrahydrofolate 5-hydrolase(decyclizing), EC 3.5.4.9
   H2O + 5-10-Methenyltetrahydrofolate ⇌ H+ + 10-Formyltetrahydrofolate  (cytosol)
   Genes: EABAIN_04590

9. 5,10-Methylenetetrahydrofolate:glycine hydroxymethyltransferase, EC 2.1.2.1
   H2O + Glycine + 5-10-Methylenetetrahydrofolate ⇌ L-Serine + Tetrahydrofolate  (cytosol)
   Genes: EABAIN_03080

10. 5,10-methylenetetrahydromethanopterin:glycine hydroxymethyltransferase, EC 2.1.2.1
   L-Serine + H4MPT → H2O + Glycine + 5,10-Methylenetetrahydromethanopterin  (cytosol)
   Genes: EABAIN_03080

11. TMDSf, EC 2.1.1.45
   5-10-Methylenetetrahydrofolate + dUMP + FMNH2 ⇌ H+ + FMN + Tetrahydrofolate + dTMP  (cytosol)
   Genes: EABAIN_07955

12. 5,6,7,8-Tetrahydrofolate:NAD+ oxidoreductase, EC 1.5.1.3, 1.5.1.4
   2 H+ + 2 NADH + Folate → 2 NAD + Tetrahydrofolate  (cytosol)
   Genes: EABAIN_06130

13. 5,10-methylenetetrahydrofolate:NADP+ oxidoreductase, EC 1.5.1.5
   NADP + 5-10-Methylenetetrahydrofolate ⇌ NADPH + 5-10-Methenyltetrahydrofolate  (cytosol)
   Genes: EABAIN_04590

14. 5,10-Methylenetetrahydrofolate:dUMP C-methyltransferase, EC 2.1.1.45
   5-10-Methylenetetrahydrofolate + dUMP → Dihydrofolate + dTMP  (cytosol)
   Genes: EABAIN_07955

15. 5-Formyltetrahydrofolate cyclo-ligase (ADP-forming), EC 6.3.3.2
   ATP + 5-Formyltetrahydrofolate → Phosphate + ADP + 5-10-Methenyltetrahydrofolate  (cytosol)

16. 5-methyltetrahydropteroyltri-L-glutamate:L-selenohomocysteine Se-methyltransferase, EC 2.1.1.14
   5-Methyltetrahydropteroyltri-L-glutamate + Selenohomocysteine ⇌ Tetrahydropteroyltri-L-glutamate + Selenomethionine  (cytosol)
   Genes: EABAIN_06750